Transport, Inner Membrane in Blastococcus saxobsidens DD2
Subsystem of KBase model GCF_000284015.1, a genome-scale metabolic model of Blastococcus saxobsidens DD2. It holds 22 reactions and 50 genes.
The model file names no subsystems; reactions are grouped by the subsystem or pathway that their identifiers have in BiGG, VMH, KEGG or MetaCyc, so a group may be only a fragment of its pathway.

reaction | equation | compartment | EC | gene rule | PMID
D-xylose transport via ABC system | H2O [cytosol] + ATP [cytosol] + Xylose [extracellular space] -> ADP [cytosol] + Phosphate [cytosol] + H+ [cytosol] + Xylose [cytosol] | several | - | BLASA_RS14955 and BLASA_RS14950 | -
Cob(1)alamin transport via ABC system | H2O [cytosol] + ATP [cytosol] + Cbl [extracellular space] -> ADP [cytosol] + Phosphate [cytosol] + H+ [cytosol] + Cbl [cytosol] | several | 3.6.3.33 | BLASA_RS04425 | -
ATP phosphohydrolase (glycerol-3-phosphate-importing) | H2O [cytosol] + ATP [cytosol] + Glycerol-3-phosphate [extracellular space] -> ADP [cytosol] + Phosphate [cytosol] + H+ [cytosol] + Glycerol-3-phosphate [cytosol] | several | 3.6.3.20, 7.6.2.j | BLASA_RS10055 | -
nonpolar-amino-acid-transporting ATPase | H2O [cytosol] + ATP [cytosol] + L-Leucine [extracellular space] -> ADP [cytosol] + Phosphate [cytosol] + H+ [cytosol] + L-Leucine [cytosol] | several | 3.6.3.22 | (BLASA_RS02055 and BLASA_RS10335 and BLASA_RS05530 and BLASA_RS11440 and BLASA_RS07260 and BLASA_RS11655) or BLASA_RS10330 or (BLASA_RS11560 and BLASA_RS11645 and BLASA_RS11450 and BLASA_RS10345 and BLASA_RS05545) or (BLASA_RS02060 and BLASA_RS05535 and BLASA_RS11660 and BLASA_RS11555 and BLASA_RS07255 and BLASA_RS10340) or (BLASA_RS11650 and BLASA_RS07250 and BLASA_RS10350 and BLASA_RS11445 and BLASA_RS05540 and BLASA_RS11565) | -
nonpolar-amino-acid-transporting ATPase | H2O [cytosol] + ATP [cytosol] + L-Methionine [extracellular space] -> ADP [cytosol] + Phosphate [cytosol] + L-Methionine [cytosol] + H+ [cytosol] | several | 3.6.3.22 | BLASA_RS12555 and BLASA_RS12560 | -
ATP phosphohydrolase (taurine-importing) | H2O [cytosol] + ATP [cytosol] + Taurine [extracellular space] -> ADP [cytosol] + Phosphate [cytosol] + H+ [cytosol] + Taurine [cytosol] | several | 3.6.3.36, 3.A.1.17.- | BLASA_RS20125 | -
spermidine transport via ABC system | H2O [cytosol] + ATP [cytosol] + Spermidine [extracellular space] -> ADP [cytosol] + Phosphate [cytosol] + H+ [cytosol] + Spermidine [cytosol] | several | 3.6.3.31 | BLASA_RS16745 | -
D-methionine transport via ABC system | H2O [cytosol] + ATP [cytosol] + D-Methionine [extracellular space] -> ADP [cytosol] + Phosphate [cytosol] + H+ [cytosol] + D-Methionine [cytosol] | several | 7.4.2.j | BLASA_RS12555 and BLASA_RS12560 | -
putrescine transport via ABC system | H2O [cytosol] + ATP [cytosol] + Putrescine [extracellular space] -> ADP [cytosol] + Phosphate [cytosol] + H+ [cytosol] + Putrescine [cytosol] | several | 3.6.3.31 | BLASA_RS16745 | -
ATP phosphohydrolase (disaccharide-importing) | H2O [cytosol] + ATP [cytosol] + Amylotriose [extracellular space] -> ADP [cytosol] + Phosphate [cytosol] + H+ [cytosol] + Amylotriose [cytosol] | several | 3.6.3.18 | BLASA_RS10095 and BLASA_RS10105 | -
Maltose-ABC transport | H2O [cytosol] + ATP [cytosol] + Maltose [extracellular space] -> ADP [cytosol] + Phosphate [cytosol] + H+ [cytosol] + Maltose [cytosol] | several | 3.6.3.18, 3.6.3.19, 3.A.1.1.- | BLASA_RS10105 or BLASA_RS10095 | -
acetoacetate transport via proton symport | H+ [extracellular space] + Acetoacetate [extracellular space] <-> H+ [cytosol] + Acetoacetate [cytosol] | several | - | BLASA_RS15570 | -
Butyrate transport via proton symport, reversible | H+ [extracellular space] + Butyrate [extracellular space] <-> H+ [cytosol] + Butyrate [cytosol] | several | - | BLASA_RS15570 | -
Glycine betaine transport via ABC system | H2O [cytosol] + ATP [cytosol] + BET [extracellular space] -> ADP [cytosol] + Phosphate [cytosol] + H+ [cytosol] + BET [cytosol] | several | 3.A.1.12.- | (BLASA_RS02620 and BLASA_RS12250 and BLASA_RS01025 and BLASA_RS20130) or BLASA_RS02635 or BLASA_RS02630 | -
formate transport in via proton symport | Formate [extracellular space] + H+ [extracellular space] <-> Formate [cytosol] + H+ [cytosol] | several | - | BLASA_RS04215 and BLASA_RS13460 | -
nonpolar-amino-acid-transporting ATPase | H2O [cytosol] + ATP [cytosol] + L-Proline [extracellular space] -> ADP [cytosol] + Phosphate [cytosol] + H+ [cytosol] + L-Proline [cytosol] | several | 3.6.3.22 | (BLASA_RS02620 and BLASA_RS12250 and BLASA_RS01025 and BLASA_RS20130) or BLASA_RS02635 | -
manganese transport in via proton symport | Mn2+ [extracellular space] + H+ [extracellular space] -> Mn2+ [cytosol] + H+ [cytosol] | several | 2.A.55.-.- | BLASA_RS00470 | -
monosaccharide-transporting ATPase | H2O [cytosol] + ATP [cytosol] + D-Ribose [extracellular space] -> ADP [cytosol] + Phosphate [cytosol] + H+ [cytosol] + D-Ribose [cytosol] | several | 3.6.3.17 | BLASA_RS14315 and BLASA_RS19180 and BLASA_RS14945 and BLASA_RS06390 and BLASA_RS22725 and BLASA_RS16515 | -
maltohexaose transport via ABC system | H2O [cytosol] + ATP [cytosol] + Maltohexaose [extracellular space] -> ADP [cytosol] + Phosphate [cytosol] + H+ [cytosol] + Maltohexaose [cytosol] | several | - | BLASA_RS10095 or BLASA_RS10105 | -
nonpolar-amino-acid-transporting ATPase | H2O [cytosol] + ATP [cytosol] + L-Isoleucine [extracellular space] -> ADP [cytosol] + Phosphate [cytosol] + H+ [cytosol] + L-Isoleucine [cytosol] | several | 3.6.3.22 | (BLASA_RS02055 and BLASA_RS10335 and BLASA_RS05530 and BLASA_RS11440 and BLASA_RS07260 and BLASA_RS11655) or BLASA_RS10330 or (BLASA_RS11560 and BLASA_RS11645 and BLASA_RS11450 and BLASA_RS10345 and BLASA_RS05545) or (BLASA_RS10340 and BLASA_RS05535 and BLASA_RS11660 and BLASA_RS11555 and BLASA_RS07255 and BLASA_RS02060) or (BLASA_RS11650 and BLASA_RS07250 and BLASA_RS10350 and BLASA_RS11445 and BLASA_RS05540 and BLASA_RS11565) | -
nonpolar-amino-acid-transporting ATPase | H2O [cytosol] + ATP [cytosol] + L-Valine [extracellular space] -> ADP [cytosol] + Phosphate [cytosol] + H+ [cytosol] + L-Valine [cytosol] | several | 3.6.3.22 | (BLASA_RS02055 and BLASA_RS10335 and BLASA_RS05530 and BLASA_RS11440 and BLASA_RS07260 and BLASA_RS11655) or BLASA_RS10330 or (BLASA_RS11560 and BLASA_RS11645 and BLASA_RS11450 and BLASA_RS10345 and BLASA_RS05545) or (BLASA_RS10340 and BLASA_RS05535 and BLASA_RS11660 and BLASA_RS11555 and BLASA_RS07255 and BLASA_RS02060) or (BLASA_RS11650 and BLASA_RS07250 and BLASA_RS10350 and BLASA_RS11445 and BLASA_RS05540 and BLASA_RS11565) | -
D-glucose transport via PEP:Pyr PTS | D-Glucose [extracellular space] + Phosphoenolpyruvate [cytosol] -> Pyruvate [cytosol] + D-glucose-6-phosphate [cytosol] | several | - | - | -

Genes: BLASA_RS14955, BLASA_RS14950, BLASA_RS04425, BLASA_RS10055, BLASA_RS02055, BLASA_RS10335, BLASA_RS05530, BLASA_RS11440, BLASA_RS07260, BLASA_RS11655, BLASA_RS10330, BLASA_RS11560, BLASA_RS11645, BLASA_RS11450, BLASA_RS10345, BLASA_RS05545, BLASA_RS02060, BLASA_RS05535, BLASA_RS11660, BLASA_RS11555, BLASA_RS07255, BLASA_RS10340, BLASA_RS11650, BLASA_RS07250, BLASA_RS10350, BLASA_RS11445, BLASA_RS05540, BLASA_RS11565, BLASA_RS12555, BLASA_RS12560, BLASA_RS20125, BLASA_RS16745, BLASA_RS10095, BLASA_RS10105, BLASA_RS15570, BLASA_RS02620, BLASA_RS12250, BLASA_RS01025, BLASA_RS20130, BLASA_RS02635, BLASA_RS02630, BLASA_RS04215, BLASA_RS13460, BLASA_RS00470, BLASA_RS14315, BLASA_RS19180, BLASA_RS14945, BLASA_RS06390, BLASA_RS22725, BLASA_RS16515